Various types of N-glycan biosynthesis in Sulfolobus islandicus LAL14/1
Subsystem of Path2Models BMID000000142556, a genome-scale metabolic model of Sulfolobus islandicus LAL14/1. It holds 1 reaction and 1 gene.
The model assigns no subsystems; reactions are grouped by the KEGG pathway of their KEGG reaction, so a group may be only a fragment of its pathway. Arrows are two-way because the pipeline did not curate directions.

1. R05976_c, EC 2.4.99.18
   Dolichyl diphosphate + MNXM9288 <=> Protein asparagine + MNXM9308  (intracellular)
   Genes: SIL_RS05225 [SiL_1050]
   KEGG R05976